Vitamin B6 metabolism in Gardnerella vaginalis
Subsystem of 2702.178 (emmamglass/Gardnerella_Pangenome), a genome-scale metabolic model of Gardnerella vaginalis. It holds 5 reactions and 4 genes.
The model file names no subsystems; reactions are grouped by the subsystem or pathway that their identifiers have in BiGG, VMH, KEGG or MetaCyc, so a group may be only a fragment of its pathway.
Identifiers like gvh:HMPREF9231_0704 are KEGG genes, often of other species, which seem to stand in for this genome's matching genes.

1. O-Phospho-4-hydroxy-L-threonine phospho-lyase (adding water) (rxn03446_c), EC 4.2.3.1
   4-(Phosphonooxy)-threonine + H2O -> 4-Hydroxy-L-threonine + Phosphate  (cytosol)
   Genes: gvh:HMPREF9231_0704

2. PYRIDOXINE-4-DEHYDROGENASE-RXN (rxn38275_c), EC 1.1.1.65
   Pyridoxol + NADP <-> Pyridoxal + NADPH + H+  (cytosol)
   Genes: gvg:HMPREF0421_20336

3. ATP:pyridoxal 5'-phosphotransferase (rxn00124_c), EC 2.7.1.35
   ATP + Pyridoxal <-> ADP + Pyridoxal phosphate + H+  (cytosol)

4. R07456 (rxn15678_c)
   Pyridoxal phosphate + L-Glutamate -> L-Glutamine + Glyceraldehyde3-phosphate + D-Ribulose5-phosphate  (cytosol)
   Genes: gvg:HMPREF0421_20919 or gvh:HMPREF9231_0651

5. Pyridoxal 5-Phosphate Synthase (rxn05144_c)
   L-Glutamine + Glyceraldehyde3-phosphate + D-Ribulose5-phosphate -> 3 H2O + Phosphate + Pyridoxal phosphate + L-Glutamate + H+  (cytosol)

Genes: gvg:HMPREF0421_20919, gvh:HMPREF9231_0651, gvh:HMPREF9231_0704, gvg:HMPREF0421_20336